One subsystem of Clostridium_sp_M62 (aitorres2/Analysis-of-Metabolic-Interactions-in-a-Synthetic-Consortium-Including-Butyrogenic-Gut-Microbes), a genome-scale metabolic model of an organism or community that the file does not name: 7 reactions and 3 genes.

- H2O + L-Cysteine => H+ + Pyruvate + NH3 + H2S in the cytosol. L-Cysteine hydrogen-sulfide-lyase (deaminating; pyruvate-forming) (EC 4.4.1.13, 4.4.1.6, 4.4.1.8), encoded by contig_11_61739_62878 or contig_21_89334_88171 or contig_4_139240_138014. KEGG R00782; MetaNetX MNXR96994.
- H2O + L-Cystine <=> Pyruvate + NH3 + Thiocysteine in the cytosol. L-Cystine L-Cysteine-lyase (deaminating) (EC 4.4.1.13, 4.4.1.6, 4.4.1.8), encoded by contig_11_61739_62878 or contig_21_89334_88171 or contig_4_139240_138014. KEGG R02408; MetaNetX MNXR96943.
- H2O + Cystathionine => Pyruvate + NH3 + Homocysteine in the cytosol. Cystathionine L-homocysteine-lyase (deaminating) (EC 4.4.1.13, 4.4.1.6, 4.4.1.8), encoded by contig_11_61739_62878 or contig_21_89334_88171 or contig_4_139240_138014.
- H2O + Selenocystathionine => Pyruvate + NH3 + Selenohomocysteine in the cytosol. Selenocystathionine L-homocysteine-lyase (deaminating) (EC 4.4.1.13, 4.4.1.6, 4.4.1.8), encoded by contig_11_61739_62878 or contig_21_89334_88171 or contig_4_139240_138014. KEGG R04941; MetaNetX MNXR104316.
- H2O + H+ + S-Alkyl-L-cysteine => Pyruvate + NH3 + Alkyl thiol in the cytosol. S-Alkyl-L-cysteine alkylthiol-lyase (deaminating) (EC 4.4.1.13, 4.4.1.6, 4.4.1.8), encoded by contig_11_61739_62878 or contig_21_89334_88171 or contig_4_139240_138014. KEGG R02953; MetaNetX MNXR107849.
- H2O + H+ + S-Aryl-L-cysteine => Pyruvate + NH3 + RSH in the cytosol. RS-CH2-CH(NH3+)COO- thiol-lyase (deaminating) (EC 4.4.1.13, 4.4.1.6, 4.4.1.8), encoded by contig_11_61739_62878 or contig_21_89334_88171 or contig_4_139240_138014. KEGG R03528; MetaNetX MNXR108231.
- H2O + (2R)-2-azaniumyl-4-{[(2R)-2-azaniumyl-2-carboxylatoethyl]sulfanyl}butanoate => Pyruvate + NH3 + Homocysteine in the cytosol. L-cystathionine L-homocysteine-lyase (deaminating; pyruvate-forming) (EC 4.4.1.13, 4.4.1.6, 4.4.1.8), encoded by contig_11_61739_62878 or contig_21_89334_88171 or contig_4_139240_138014.

Genes: contig_11_61739_62878, contig_21_89334_88171, contig_4_139240_138014

Subsystem: glucosinolate biosynthesis from tyrosine